One subsystem of SRR9205627.asm1 (Gibbons-Lab/2021_microbiome_course_data), a genome-scale metabolic model of an organism or community that the file does not name: 29 reactions and 2 genes.
The model file names no subsystems; reactions are grouped by the subsystem or pathway that their identifiers have in BiGG, VMH, KEGG or MetaCyc, so a group may be only a fragment of its pathway.

- Chsterol c + NAD+ → Cholest-4-en-3-one + H+ + NADH in the cytosol. MNXR19104, encoded by k141_42_24.
- Cholest-4-en-3-one + NADH + O2 → H+ + H2O + 26-Hydroxycholest-4-en-3-one + NAD+ in the cytosol. MNXR19061, no gene assigned.
- 26-Hydroxycholest-4-en-3-one + NAD+ → H+ + NADH + 26-Oxocholest-4-en-3-one in the cytosol. CYP2, no gene assigned.
- H+ + NADH + O2 + 26-Oxocholest-4-en-3-one → 26-Carboxycholest-4-en-3-one + H2O + NAD+ in the cytosol. CYP3, no gene assigned.
- ATP + 26-Carboxycholest-4-en-3-one + CoA + 3 H+ → ADP + CoA-cholest-4-en-3-one C8 side chain + Phosphate in the cytosol. MNXR86378, no gene assigned.
- CoA-cholest-4-en-3-one C8 side chain + FAD → CoA-24-ene-cholest-4-en-3-one C8 side chain + FADH2 in the cytosol. MNXR87732, no gene assigned.
- CoA-24-ene-cholest-4-en-3-one C8 side chain + H2O ⇌ CoA-24-hydroxy-cholest-4-en-3-one C8 side chain in the cytosol. ECHA191, no gene assigned.
- CoA-24-hydroxy-cholest-4-en-3-one C8 side chain + NAD+ → H+ + NADH + CoA-24-one-cholest-4-en-3-one C8 side chain in the cytosol. FADB2, no gene assigned.
- CoA + CoA-24-one-cholest-4-en-3-one C8 side chain → CoA-cholest-4-en-3-one C5 side chain + Propanoyl-CoA in the cytosol. MNXR76950, no gene assigned.
- CoA-cholest-4-en-3-one C5 side chain + FAD → CoA-22-ene-cholest-4-en-3-one C5 side chain + FADH2 in the cytosol. MNXR87732, no gene assigned.
- CoA-22-ene-cholest-4-en-3-one C5 side chain + H2O ⇌ CoA-22-hydroxy-cholest-4-en-3-one C5 side chain in the cytosol. ECHA192, no gene assigned.
- CoA-22-hydroxy-cholest-4-en-3-one C5 side chain + NAD+ → H+ + NADH + CoA-22-one-cholest-4-en-3-one C5 side chain in the cytosol. FADB3, no gene assigned.
- CoA + CoA-22-one-cholest-4-en-3-one C5 side chain → Acetyl-CoA + CoA-cholest-4-en-3-one C3 side chain in the cytosol. MNXR22325, no gene assigned.
- CoA-cholest-4-en-3-one C3 side chain + FAD + H+ → CoA-20-ene-cholest-4-en-3-one C5 side chain + FADH2 in the cytosol. MNXR87738, no gene assigned.
- CoA-20-ene-cholest-4-en-3-one C5 side chain + H2O ⇌ CoA-20-hydroxy-cholest-4-en-3-one C5 side chain in the cytosol. ECHA193, no gene assigned.
- CoA-20-hydroxy-cholest-4-en-3-one C5 side chain → Androst-4-ene-3,17-dione + 4 H+ + Propanoyl-CoA in the cytosol. MNXR76960, no gene assigned.
- Androst-4-ene-3,17-dione + NAD+ → Androsta-1,4-diene-3,17-dione + H+ + NADH in the cytosol. MNXR85993, no gene assigned.
- Androsta-1,4-diene-3,17-dione + H+ + NADH + O2 → 9alpha-Hydroxyandrosta-1,4-diene-3,17-dione + H2O + NAD+ in the cytosol. R09860, no gene assigned.
- 9alpha-Hydroxyandrosta-1,4-diene-3,17-dione → Secophenol in the cytosol. MNXR19078, no gene assigned.
- Secophenol + Reduced FMN + O2 → 3,4-Dihydroxy-9,10-secoandrosta-1,3,5(10)-triene-9,17-dione + FMN C17H19N4O9P + H2O in the cytosol. MNXR75761, no gene assigned.
- 3,4-Dihydroxy-9,10-secoandrosta-1,3,5(10)-triene-9,17-dione + O2 → 9,10-disecoandrosta-1(10),2-dien-4-oate in the cytosol. R04597, no gene assigned.
- 9,10-disecoandrosta-1(10),2-dien-4-oate + H2O → (2Z,4Z)-2-Hydroxyhexa-2,4-dienoic acid + 3-[(3aS,4S,7aS)-7a-Methyl-1,5-dioxo-octahydro-1H-inden-4-yl]propanoic acid in the cytosol. MNXR76953, no gene assigned.
- H2O + (2Z,4Z)-2-Hydroxyhexa-2,4-dienoic acid → 4-Hydroxy-2-oxohexanoic acid + H+ in the cytosol. R09960, no gene assigned.
- ATP + CoA + 3 H+ + 3-[(3aS,4S,7aS)-7a-Methyl-1,5-dioxo-octahydro-1H-inden-4-yl]propanoic acid → AMP + 3-[(3aS,4S,7aS)-7a-Methyl-1,5-dioxo-octahydro-1H-inden-4-yl]propanoyl-CoA; + Diphosphate in the cytosol. MNXR22341, encoded by k141_124_124.
- H+ + 3-[(3aS,4S,7aS)-7a-Methyl-1,5-dioxo-octahydro-1H-inden-4-yl]propanoyl-CoA; + NADH → 5-hydroxy-3-[(3aS,4S,5R,7aS)-7a-methyl-1,5-dioxo-octahydro-1H-inden-4-yl]propanoyl-CoA + NAD+ in the cytosol. HIPB, no gene assigned.
- 5-hydroxy-3-[(3aS,4S,5R,7aS)-7a-methyl-1,5-dioxo-octahydro-1H-inden-4-yl]propanoyl-CoA + FAD → FADH2 + (2E)-3-[(3aS,4S,5R,7aS)-5-hydroxy-7a-methyl-1-oxo-octahydro-1H-inden-4-yl]prop-2-enoyl-CoA in the cytosol. MNXR87739, no gene assigned.
- H2O + (2E)-3-[(3aS,4S,5R,7aS)-5-hydroxy-7a-methyl-1-oxo-octahydro-1H-inden-4-yl]prop-2-enoyl-CoA → 3-[(3aS,4S,5R,7aS)-5-hydroxy-7a-methyl-1-oxo-octahydro-1H-inden-4-yl]-3-hydroxypropanoyl-CoA in the cytosol. MNXR84970, no gene assigned.
- 3-[(3aS,4S,5R,7aS)-5-hydroxy-7a-methyl-1-oxo-octahydro-1H-inden-4-yl]-3-hydroxypropanoyl-CoA + NAD+ → H+ + 3-[(3aS,4S,5R,7aS)-5-hydroxy-7a-methyl-1-oxo-octahydro-1H-inden-4-yl]-3-oxopropanoyl-CoA + NADH in the cytosol. MNXR22345, no gene assigned.
- H2O + 3-[(3aS,4S,5R,7aS)-5-hydroxy-7a-methyl-1-oxo-octahydro-1H-inden-4-yl]-3-oxopropanoyl-CoA → Acetyl-CoA + 3-[(3aS,4S,5R,7aS)-5-hydroxy-7a-methyl-1-oxo-octahydro-1H-indene-4-carboxylate in the cytosol. HIAA, no gene assigned.

Genes: k141_42_24, k141_124_124

Subsystem: Cholesterol degradation